A KEGG organism pathway
Organism: Saccharolobus sp. E5-1-F (Prokaryotes > Archaea > Thermoproteota > Saccharolobus)
Genes are placed on KEGG's reference pathway by orthology. The organism may not use every step.

Reaction sequence 1:
1) Acetyl-CoA <=> Acetoacetyl-CoA. 2 Acetyl-CoA <=> CoA + Acetoacetyl-CoA (R00238, EC 2.3.1.9). Catalysed by acetyl-CoA C-acetyltransferase: GFS03_09000, GFS03_13080, GFS03_00595, GFS03_00935, GFS03_02415, GFS03_05945, GFS03_05950.
2) Acetoacetyl-CoA + Acetyl-CoA => (S)-3-Hydroxy-3-methylglutaryl-CoA. (S)-3-Hydroxy-3-methylglutaryl-CoA + CoA <=> Acetyl-CoA + H2O + Acetoacetyl-CoA (R01978, EC 2.3.3.10). Catalysed by hydroxymethylglutaryl-CoA synthase: GFS03_09005.
3) (S)-3-Hydroxy-3-methylglutaryl-CoA => (R)-Mevalonate. (R)-Mevalonate + CoA + 2 NADP+ <=> (S)-3-Hydroxy-3-methylglutaryl-CoA + 2 NADPH + 2 H+ (R02082, EC 1.1.1.34). Catalysed by hydroxymethylglutaryl-CoA reductase (NADPH): hmgA (GFS03_08990).
4) (R)-Mevalonate => (R)-5-Phosphomevalonate. ATP + (R)-Mevalonate <=> ADP + (R)-5-Phosphomevalonate (R02245, EC 2.7.1.36). Catalysed by mevalonate kinase: mvk (GFS03_09685).
5) (R)-5-Phosphomevalonate => (R)-5-Diphosphomevalonate. ATP + (R)-5-Phosphomevalonate <=> ADP + (R)-5-Diphosphomevalonate (R03245, EC 2.7.4.2). Catalysed by phosphomevalonate kinase: GFS03_12710.
6) (R)-5-Diphosphomevalonate => Isopentenyl diphosphate. ATP + (R)-5-Diphosphomevalonate <=> ADP + Orthophosphate + Isopentenyl diphosphate + CO2 (R01121, EC 4.1.1.33). Catalysed by diphosphomevalonate decarboxylase: mvaD (GFS03_12705).
7) Isopentenyl diphosphate <=> Dimethylallyl diphosphate (R01123, EC 5.3.3.2). Catalysed by isopentenyl-diphosphate Delta-isomerase: GFS03_11245.

Reaction sequence 2:
1) Dimethylallyl diphosphate + Isopentenyl diphosphate => Geranyl diphosphate. Dimethylallyl diphosphate + Isopentenyl diphosphate <=> Diphosphate + Geranyl diphosphate (R01658, EC 2.5.1.1). Catalysed by geranylgeranyl diphosphate synthase, type I: GFS03_11250.
2) Geranyl diphosphate + Isopentenyl diphosphate => trans,trans-Farnesyl diphosphate. Geranyl diphosphate + Isopentenyl diphosphate <=> Diphosphate + trans,trans-Farnesyl diphosphate (R02003, EC 2.5.1.10). Catalysed by geranylgeranyl diphosphate synthase, type I: GFS03_11250.
3) trans,trans-Farnesyl diphosphate + Isopentenyl diphosphate => Geranylgeranyl diphosphate. trans,trans-Farnesyl diphosphate + Isopentenyl diphosphate <=> Diphosphate + Geranylgeranyl diphosphate (R02061, EC 2.5.1.29). Catalysed by geranylgeranyl diphosphate synthase, type I: GFS03_11250.

Reaction sequence 3 (genes listed for only part of it):
1) Acetyl-CoA <=> Acetoacetyl-CoA. Reaction R00238 (GFS03_09000, GFS03_13080, GFS03_00595, GFS03_00935, GFS03_02415, GFS03_05945, GFS03_05950), as in step 1 of reaction sequence 1.
2) Acetoacetyl-CoA + Acetyl-CoA => (S)-3-Hydroxy-3-methylglutaryl-CoA. Reaction R01978 (GFS03_09005), as in step 2 of reaction sequence 1.
3) (S)-3-Hydroxy-3-methylglutaryl-CoA => (R)-Mevalonate. Reaction R02082 (hmgA), as in step 3 of reaction sequence 1.
4) (R)-Mevalonate => (R)-5-Phosphomevalonate. Reaction R02245 (mvk), as in step 4 of reaction sequence 1.
5) (R)-5-Phosphomevalonate => trans-Anhydromevalonate 5-phosphate. Reaction R12894. No gene is listed for this step.
6) trans-Anhydromevalonate 5-phosphate => Isopentenyl phosphate. trans-Anhydromevalonate 5-phosphate <=> Isopentenyl phosphate + CO2 (R12895, EC 4.1.1.126). Catalysed by flavin prenyltransferase: GFS03_09385.
7) From the product of step 3: (R)-Mevalonate => (R)-Mevalonate 3-phosphate. Reaction R10779. No gene is listed for this step.
8) (R)-Mevalonate 3-phosphate => (R)-Mevalonate 3,5-bisphosphate. Reaction R10780. No gene is listed for this step.
9) (R)-Mevalonate 3,5-bisphosphate => Isopentenyl phosphate. Reaction R10781. No gene is listed for this step.
10) Isopentenyl phosphate => Isopentenyl diphosphate. ATP + Isopentenyl phosphate <=> ADP + Isopentenyl diphosphate (R10093, EC 2.7.4.26). Catalysed by isopentenyl phosphate kinase: GFS03_11240.
11) Isopentenyl diphosphate <=> Dimethylallyl diphosphate. Reaction R01123 (GFS03_11245), as in step 7 of reaction sequence 1.

Further reactions:
* Geranylgeranyl diphosphate => all-trans-Hexaprenyl diphosphate. Geranylgeranyl diphosphate + 2 Isopentenyl diphosphate <=> all-trans-Hexaprenyl diphosphate + 2 Diphosphate (R09246, EC 2.5.1.82). Catalysed by hexaprenyl diphosphate synthase: GFS03_02260.
* Geranylgeranyl diphosphate => tritrans,heptacis-Undecaprenyl diphosphate. Geranylgeranyl diphosphate + 7 Isopentenyl diphosphate <=> 7 Diphosphate + tritrans,heptacis-Undecaprenyl diphosphate (R09730, EC 2.5.1.89). Catalysed by tritrans,polycis-undecaprenyl-diphosphate synthase [geranylgeranyl-diphosphate specific]: uppS (GFS03_10830).

The pathway described above: Terpenoid backbone biosynthesis - Saccharolobus sp. E5-1-F
KEGG pathway sule00900
Class: Metabolism > Metabolism of terpenoids and polyketides

Terpenoids, also known as isoprenoids, are a large class of natural products consisting of isoprene (C5) units. There are two biosynthetic pathways, the mevalonate pathway and the non-mevalonate pathway or the MEP/DOXP pathway, for the terpenoid building blocks: isopentenyl diphosphate (IPP) and dimethylallyl diphosphate (DMAPP). The action of prenyltransferases then generates higher-order building blocks: geranyl diphosphate (GPP), farsenyl diphosphate (FPP), and geranylgeranyl diphosphate (GGPP), which are the precursors of monoterpenoids (C10), sesquiterpenoids (C15), and diterpenoids (C20), respectively. Condensation of these building blocks gives rise to the precursors of sterols (C30) and carotenoids (C40). The MEP/DOXP pathway is absent in higher animals and fungi, but in green plants the MEP/DOXP and mevalonate pathways co-exist in separate cellular compartments. The MEP/DOXP pathway, operating in the plastids, is responsible for the formation of essential oil monoterpenes and linalyl acetate, some sesquiterpenes, diterpenes, and carotenoids and phytol. The mevalonate pathway, operating in the cytosol, gives rise to triterpenes, sterols, and most sesquiterpenes.

Modules complete in this genome:
* C10-C20 isoprenoid biosynthesis, bacteria (M00364)
* C10-C20 isoprenoid biosynthesis, archaea (M00365)
* C5 isoprenoid biosynthesis, mevalonate pathway (M00095)
